One subsystem of AGORA2 Escherichia coli MS 185 1, a genome-scale metabolic model of Escherichia coli MS 185 1, version 2.01: 23 reactions and 47 genes.

1. aspartate kinase, irreversible
   L-aspartate + ATP => 4-Phospho-L-aspartate + ADP  (cytosol)
   Genes: 749546.3.2298.peg or 749546.3.2532.peg or 749546.3.978.peg

2. aspartate-semialdehyde dehydrogenase, EC 1.2.1.11
   L-Aspartate 4-semialdehyde + NADP+ + phosphate <=> 4-Phospho-L-aspartate + H+ + NADPH  (cytosol)
   Genes: 749546.3.2754_2.peg or 749546.3.4036_2.peg
   MetaNetX MNXR832

3. Choline sulfate sulfohydrolase, EC 3.1.6.6
   Choline sulfate + H2O => Choline + H+ + sulfate  (cytosol)
   Genes: HMPREF9549_RS15985
   MetaNetX MNXR1156

4. choline dehydrogenase, EC 1.1.1.-, 1.1.1.1
   Choline + NAD+ => betaine aldehyde + H+ + NADH  (cytosol)
   Genes: (WP_001159131.1 or HMPREF9549_RS22240) or (HMPREF9549_RS18470 or HMPREF9549_RS21915 or WP_000737369.1 or HMPREF9549_RS19320 or HMPREF9549_RS17865 or WP_032297002.1 or HMPREF9549_RS19775 or HMPREF9549_RS12750 or WP_001528388.1 or WP_000234746.1 or HMPREF9549_RS08990)
   Rhea 33054; KEGG R08557; MetaNetX MNXR96697

5. betaine-aldehyde dehydrogenase, EC 1.2.1.8
   betaine aldehyde + H2O + NAD+ => glycine betaine + 2 H+ + NADH  (cytosol)
   Genes: HMPREF9549_RS22235
   Rhea 15308; KEGG R02565; MetaNetX MNXR96237

6. betaine-aldehyde dehydrogenase, EC 1.2.1.8
   betaine aldehyde + H2O + NADP+ => glycine betaine + 2 H+ + NADPH  (cytosol)
   Genes: HMPREF9549_RS22235
   Rhea 30070; KEGG R02566; MetaNetX MNXR96238

7. homoserine dehydrogenase (NADH), EC 1.1.1.3
   L-homoserine + NAD+ <=> L-Aspartate 4-semialdehyde + H+ + NADH  (cytosol)
   Genes: 749546.3.2298_1.peg or 749546.3.2532_1.peg
   MetaNetX MNXR3044

8. homoserine dehydrogenase (NADPH), EC 1.1.1.3
   L-homoserine + NADP+ <=> L-Aspartate 4-semialdehyde + H+ + NADPH  (cytosol)
   Genes: 749546.3.2298.peg or 749546.3.2532.peg
   MetaNetX MNXR3045

9. homoserine kinase, EC 2.7.1.39
   ATP + L-homoserine => ADP + H+ + O-phosphonato-L-homoserine(2-)  (cytosol)
   Genes: 749546.3.2299_6.peg
   Rhea 13988; KEGG R01771; MetaNetX MNXR100737

10. Threonine Synthase, EC 4.2.3.1
   H2O + O-phosphonato-L-homoserine(2-) => phosphate + L-threonine  (cytosol)
   Genes: 749546.3.2300.peg
   KEGG R01466; MetaNetX MNXR104846

11. Threonine aldolase
   L-threonine => Acetaldehyde + Glycine  (cytosol)
   Genes: 749546.3.4888.peg

12. glycine-cleavage complex, EC 1.4.4.2
   Glycine + H+ + Lipoylprotein => S-Aminomethyldihydrolipoylprotein + CO2  (cytosol)
   Genes: HMPREF9549_RS08415 or WP_001263842.1
   MetaNetX MNXR55549

13. glycine cleavage complex, EC 2.1.2.10
   S-Aminomethyldihydrolipoylprotein + 5,6,7,8-Tetrahydrofolate => Dihydrolipolprotein + 5,10-Methylenetetrahydrofolate + Ammonium  (cytosol)
   Genes: (HMPREF9549_RS08425 and HMPREF9549_RS08420) or (HMPREF9549_RS20440 or WP_001028626.1)
   MetaNetX MNXR82977

14. glycine-cleavage complex, EC 1.8.1.4
   Dihydrolipolprotein + NAD+ => H+ + Lipoylprotein + NADH  (cytosol)
   Genes: HMPREF9549_RS05715 or (HMPREF9549_RS08420 and HMPREF9549_RS08415) or (unknown gene and HMPREF9549_RS08420 and unknown gene)
   MetaNetX MNXR2572

15. Glycine Hydroxymethyltransferase, Reversible, EC 2.1.2.1
   L-serine + 5,6,7,8-Tetrahydrofolate <=> Glycine + H2O + 5,10-Methylenetetrahydrofolate  (cytosol)
   Genes: 749546.3.1169.peg
   Rhea 15484; KEGG R00945; MetaNetX MNXR100142

16. glycine C-acetyltransferase, EC 2.3.1.29
   Acetyl-CoA + Glycine <=> L-2-amino-3-oxobutanoic acid + CoA  (cytosol)
   Genes: 749546.3.1379_4.peg or 749546.3.1963_5.peg
   MetaNetX MNXR69171

17. L-threonine dehydrogenase, EC 1.1.1.103
   NAD+ + L-threonine => L-2-amino-3-oxobutanoic acid + H+ + NADH  (cytosol)
   Genes: 749546.3.1378.peg
   MetaNetX MNXR69968

18. L-Threonine Deaminase, EC 4.3.1.19
   L-threonine => 2-Oxobutanoate + Ammonium  (cytosol)
   Genes: 749546.3.1320_3.peg or 749546.3.2108_2.peg
   KEGG R00996; MetaNetX MNXR104714

19. O-carbamoyl-L-serine ammonia-lyase (decarboxylating; pyruvate-forming)
   H2O + H+ + O-Carbamoyl-L-serine <=> CO2 + 2 Ammonium + Pyruvate  (cytosol)
   Genes: WP_000643556.1

20. 3-Phospho-D-glycerateNAD+ 2-oxidoreductase, EC 1.1.1.95
   3-Phospho-D-glycerate + NAD+ <=> 3-phosphonatooxypyruvate(3-) + H+ + NADH  (cytosol)
   Genes: 749546.3.3075.peg or 749546.3.3319.peg or 749546.3.3320.peg
   MetaNetX MNXR4184

21. Phosphoserine Transaminase, EC 2.6.1.52
   3-phosphonatooxypyruvate(3-) + L-glutamate => 2-Oxoglutarate + O-Phospho-L-serine  (cytosol)
   Genes: 749546.3.1775_2.peg
   Rhea 14332; KEGG R04173; MetaNetX MNXR103225

22. Phosphoserine Phosphatase (L-Serine), EC 3.1.3.3
   H2O + O-Phospho-L-serine => phosphate + L-serine  (cytosol)
   Genes: 749546.3.1179_6.peg or 749546.3.2278_4.peg
   Rhea 21211; KEGG R00582; MetaNetX MNXR103260

23. d_Serine deaminase, EC 4.3.1.18
   D-serine => Ammonium + Pyruvate  (cytosol)
   Genes: WP_000426391.1 or HMPREF9549_RS09170
   MetaNetX MNXR84189

Subsystem: Glycine, serine, alanine, and threonine metabolism